Phospholipid Biosynthesis CL(15:0/15:1(9Z)/16:0/22:1(9Z)) (PW760884)

Organism: Escherichia coli
Category: Metabolic

Summary
Phospholipids are membrane components in E. coli. The major phospholipids of E. coli are phosphatidylethanolamine, phosphatidylglycerol and cardiolipin. All phospholipids contain sn-glycerol-3-phosphate esterified with fatty acids at the sn-1 and sn-2 positions. The reaction starts from a glycerone phosphate (dihydroxyacetone phosphate) produced in glycolysis. The glycerone phosphate is transformed to a sn-glycerol 3-phosphate (glycerol 3 phosphate) by NADPH driven glycerol-3-phosphate dehydrogenase. Sn-glycerol 3-phosphate is transformed to a 1-acyl-sn-glycerol 3-phosphate(1-oleyl-2-lyso-phosphatidate , 1-palmitoylglycerol 3-phosphate , 1-stearoyl-sn-glycerol 3-phosphate). This can be achieve by a sn-glycerol-3-phosphate 1-0-acyltransferase that interacts either with a long-chain acyl-CoA or with an acyl-[acp]. The 1-acyl-sn-glycerol 3-phosphate is transformed into a 1,2-diacyl-sn-glycerol 3-phosphate through a 1-acylglycerol-3-phosphate O-acyltransferase. This compound is then converted into a CPD-diacylglycerol through a CTP (phosphatidate cytididyltransferase. CPD-diacylglycerol can be transformed either to a L-1-phosphatidylserine or a L-1-phosphatidylglycerol-phosphate through a phosphatidylserine synthase or a phosphatidylglycerophosphate synthase respectively. The L-1-phosphatidylserine transforms into L-1-phosphatidylethanolamine through a phosphatidylserine decarboxylase, o the other hand L-1-phosphatidylglycerol-phosphate gets transformed into a L-1-phosphatidyl-glycerol through a phosphatidylglycerophosphatase. These 2 products combines produce a cardiolipin and a ethanolamine. The L-1 phosphatidyl-glycerol can also interact with cardiolipin synthase resulting in a glycerol and a cardiolipin.

References
PMID 26443744